Cardiolipin Biosynthesis CL(i-12:0/i-18:0/i-20:0/a-21:0) (SMP0053256, PW054164)

Organism: Homo sapiens
Category: Disease

Summary
Cardiolipin (CL) is an important component of the inner mitochondrial membrane where it constitutes about 20% of the total lipid composition. It is essential for the optimal function of numerous enzymes that are involved in mitochondrial energy metabolism. (Wikipedia) Cardiolipin biosynthesis occurs mainly in the mitochondria, but there also exists an alternative synthesis route for CDP-diacylglycerol that takes place in the endoplasmic reticulum. This second route may supplement this pathway. All membrane-localized enzymes are coloured dark green in the image. First, dihydroxyacetone phosphate (or glycerone phosphate) from glycolysis is used by the cytosolic enzyme glycerol-3-phosphate dehydrogenase [NAD(+)] to synthesize sn-glycerol 3-phosphate. Second, the mitochondrial outer membrane enzyme glycerol-3-phosphate acyltransferase esterifies an acyl-group to the sn-1 position of sn-glycerol 3-phosphate to form 1-acyl-sn-glycerol 3-phosphate (lysophosphatidic acid or LPA). Third, the enzyme 1-acyl-sn-glycerol-3-phosphate acyltransferase converts LPA into phosphatidic acid (PA or 1,2-diacyl-sn-glycerol 3-phosphate) by esterifying an acyl-group to the sn-2 position of the glycerol backbone. PA is then transferred to the inner mitochondrial membrane to continue cardiolipin synthesis. Fourth, magnesium-dependent phosphatidate cytidylyltransferase catalyzes the conversion of PA into CDP-diacylglycerol. Fifth, CDP-diacylglycerol--glycerol-3-phosphate 3-phosphatidyltransferase synthesizes phosphatidylglycerophosphate (PGP). Sixth, phosphatidylglycerophosphatase and protein-tyrosine phosphatase dephosphorylates PGP to form phosphatidylglycerol (PG). Last, cardiolipin synthase catalyzes the synthesis of cardiolipin by transferring a phosphatidyl group from a second CDP-diacylglycerol to PG. It requires a divalent metal cation cofactor. Newly synthesized cardiolipins undergo remodeling, a process carried out by the enzyme tafazzin. A mutated tafazzin gene disrupts this post-synthetic remodeling and causes Barth syndrome (BTHS), an X-linked human disease (PMID: 16973164). BTHS patients seem to lack acyl specificity and consequently, many potential cardiolipin species can exist (PMID: 16226238).

Reactions and transport
1. NADH + Dihydroxyacetone phosphate + Hydrogen Ion => NAD + Glycerol 3-phosphate; enzyme: Glycerol-3-phosphate dehydrogenase [NAD(+)], cytoplasmic (GPD1)
2. Isododecanoyl-CoA + Glycerol 3-phosphate => Coenzyme A + LPA(i-12:0/0:0); enzyme: Glycerol-3-phosphate acyltransferase 1, mitochondrial (GPAM)
3. LPA(i-12:0/0:0) + Isooctadecanoyl-CoA => Coenzyme A + PA(i-12:0/i-18:0); enzyme: 1-acyl-sn-glycerol-3-phosphate acyltransferase epsilon (AGPAT5)
4. Cytidine triphosphate + PA(i-12:0/i-18:0) => CDP-DG(i-12:0/i-18:0) + Pyrophosphate; enzyme: Phosphatidate cytidylyltransferase 2 (CDS2); EC 2.7.7.41
5. CDP-DG(i-12:0/i-18:0) + Glycerol 3-phosphate => Cytidine monophosphate + PGP(i-12:0/i-18:0); enzyme: CDP-diacylglycerol--glycerol-3-phosphate 3-phosphatidyltransferase, mitochondrial (PGS1); EC 2.7.8.5
6. Water + PGP(i-12:0/i-18:0) => PG(i-12:0/i-18:0) + Phosphate; enzyme: Phosphatidylglycerophosphatase and protein-tyrosine phosphatase 1 (PTPMT1)
7. CDP-DG(i-20:0/a-21:0) + PG(i-12:0/i-18:0) => Cytidine monophosphate + CL(i-12:0/i-18:0/i-20:0/a-21:0); enzyme: Cardiolipin synthase (CRLS1)

Linked pathways
Glycolysis via Dihydroxyacetone phosphate

Proteins
Phosphatidate cytidylyltransferase 2 (CDS2, O95674); Cardiolipin synthase (CRLS1, Q9UJA2); CDP-diacylglycerol--glycerol-3-phosphate 3-phosphatidyltransferase, mitochondrial (PGS1, Q32NB8); Glycerol-3-phosphate acyltransferase 1, mitochondrial (GPAM, Q9HCL2); Glycerol-3-phosphate dehydrogenase [NAD(+)], cytoplasmic (GPD1, P21695); Phosphatidylglycerophosphatase and protein-tyrosine phosphatase 1 (PTPMT1, Q8WUK0); 1-acyl-sn-glycerol-3-phosphate acyltransferase epsilon (AGPAT5, Q9NUQ2)

Metabolites
CDP-DG(i-12:0/i-18:0); CDP-DG(i-20:0/a-21:0); CL(i-12:0/i-18:0/i-20:0/a-21:0); Coenzyme A; Cytidine monophosphate; Cytidine triphosphate; Dihydroxyacetone phosphate; Glycerol 3-phosphate; Hydrogen Ion; Isododecanoyl-CoA; Isooctadecanoyl-CoA; LPA(i-12:0/0:0); NAD; NADH; PA(i-12:0/i-18:0); PG(i-12:0/i-18:0); PGP(i-12:0/i-18:0); Phosphate; Pyrophosphate; Water

References
PMID 16678169, PMID 21173190, PMID 22409430, PMID 18238778, PMID 16460752, PMID 24549054, PMID 7772607, PMID 14702039, PMID 17974005